Glycolysis / Gluconeogenesis in an organism or community that the file does not name
Subsystem of Skeletal Muscle ['T3(81363)'] (ACabbia/tissueModels-distance), a genome-scale metabolic model of an organism or community that the file does not name. It holds 24 reactions and 50 genes.
The model file names no subsystems; reactions are grouped by the subsystem or pathway that their identifiers have in BiGG, VMH, KEGG or MetaCyc, so a group may be only a fragment of its pathway.

- acetaldehyde + H2O + NAD(1-) => acetate + 2 H+ + NADH(2-) in the mitochondrion. aldehyde dehydrogenase (acetylaldehyde, NAD), mitochondrial (EC 1.2.1.3, 1.2.1.5), encoded by HGNC:404 or HGNC:407.
- ethanol + hydrogen peroxide => acetaldehyde + 2 H2O in the peroxisome. catalase A, peroxisomal (ethanol) (EC 1.11.1.6), encoded by HGNC:1516.
- 2-phosphonato-D-glycerate(3-) <=> H2O + phosphoenolpyruvate in the cytoplasm. enolase (EC 4.2.1.11), encoded by HGNC:3350 or HGNC:3354 or HGNC:3354 or HGNC:3353.
- ADP(3-) + H+ + phosphoenolpyruvate => ATP(4-) + pyruvate in the cytoplasm. pyruvate kinase (EC 2.7.1.40), encoded by HGNC:9021 or HGNC:9020 or HGNC:9021 or HGNC:9020 or HGNC:9021.
- ATP(4-) + D-glucopyranose => ADP(3-) + D-glucopyranose 6-phosphate(2-) + H+ in the cytoplasm. hexokinase (D-glucose:ATP) (EC 2.7.1.1, 2.7.1.2), encoded by HGNC:23302 or HGNC:4195 or HGNC:4922 or HGNC:4923 or HGNC:4925.
- 3-phosphonato-D-glycerate(3-) + ATP(4-) <=> 3-phosphonato-D-glyceroyl phosphate(4-) + ADP(3-) in the cytoplasm. phosphoglycerate kinase (EC 2.7.2.3), encoded by HGNC:8896 or HGNC:8898.
- 3-phosphonato-D-glyceroyl phosphate(4-) + H2O => 3-phosphonato-D-glycerate(3-) + H+ + phosphate in the cytoplasm. acylphosphatase (EC 3.6.1.7), encoded by HGNC:179 or HGNC:180 or HGNC:21385.
- 2-phosphonato-D-glycerate(3-) <=> 3-phosphonato-D-glycerate(3-) in the cytoplasm. phosphoglycerate mutase (EC 5.4.2.1, 5.4.2.11, 5.4.2.12), encoded by HGNC:1093 or HGNC:8888 or HGNC:8889.
- 3-phosphonato-D-glyceroyl phosphate(4-) => 2,3-bisphosphonato-D-glycerate(5-) + H+ in the cytoplasm. Diphosphoglyceromutase (EC 5.4.2.4), encoded by HGNC:1093 or HGNC:8888 or HGNC:8889.
- 2,3-bisphosphonato-D-glycerate(5-) + H2O => 3-phosphonato-D-glycerate(3-) + phosphate in the cytoplasm. Diphosphoglycerate phosphatase, encoded by HGNC:1093 or HGNC:8888 or HGNC:8889.
- glyceraldehyde 3-phosphate(2-) + NAD(1-) + phosphate <=> 3-phosphonato-D-glyceroyl phosphate(4-) + H+ + NADH(2-) in the cytoplasm. glyceraldehyde-3-phosphate dehydrogenase (EC 1.2.1.12, 1.2.1.59), encoded by HGNC:24864 or HGNC:4141.
- (S)-lactate + NAD(1-) <=> H+ + NADH(2-) + pyruvate in the cytoplasm. L-lactate dehydrogenase (EC 1.1.1.27), encoded by HGNC:21481 or HGNC:28335 or HGNC:30866 or (HGNC:6535 and HGNC:6541) or HGNC:6535 or HGNC:6541 or HGNC:6544.
- D-glyceraldehyde + H2O + NAD(1-) <=> D-glycerate + 2 H+ + NADH(2-) in the cytoplasm. D-Glyceraldehyde:NAD+ oxidoreductase Glycerolipid metabolism EC:1.2.1.3, encoded by HGNC:403 or HGNC:404 or HGNC:407 or HGNC:412 or HGNC:877.
- D-glucopyranose 6-phosphate(2-) <=> D-fructose 6-phosphate(2-) in the cytoplasm. glucose-6-phosphate isomerase (EC 5.3.1.9), encoded by HGNC:4458.
- ATP(4-) + D-fructose 6-phosphate(2-) => ADP(3-) + keto-D-fructose 1,6-bisphosphate + H+ in the cytoplasm. phosphofructokinase (EC 2.7.1.11), encoded by HGNC:8878 or HGNC:8876 or (HGNC:8878 and HGNC:8876) or (HGNC:8878 and HGNC:8877) or HGNC:8877 or (HGNC:8878 and HGNC:8876) or HGNC:8876 or (HGNC:8876 and HGNC:8877) or (HGNC:8877 and HGNC:8876).
- keto-D-fructose 1,6-bisphosphate <=> glycerone phosphate(2-) + glyceraldehyde 3-phosphate(2-) in the cytoplasm. fructose-bisphosphate aldolase (EC 4.1.2.13), encoded by HGNC:414 or HGNC:417 or HGNC:418.
- glycerone phosphate(2-) <=> glyceraldehyde 3-phosphate(2-) in the cytoplasm. triose-phosphate isomerase (EC 5.3.1.1), encoded by HGNC:12009.
- keto-D-fructose 1,6-bisphosphate + H2O => D-fructose 6-phosphate(2-) + phosphate in the cytoplasm. fructose-bisphosphatase (EC 3.1.3.11), encoded by HGNC:3606 or HGNC:3607.
- coenzyme A(4-) + NAD(1-) + pyruvate => acetyl-CoA(4-) + CO2 + NADH(2-) in the mitochondrion. pyruvate dehydrogenase (EC 1.2.1, 1.2.1.51, 1.2.4.1), encoded by (HGNC:21350 and HGNC:2896 and HGNC:2898 and HGNC:8806 and HGNC:8808) or (HGNC:21350 and HGNC:2896 and HGNC:2898 and HGNC:8807 and HGNC:8808).
- (S)-lactate + NAD(1-) <=> H+ + NADH(2-) + pyruvate in the peroxisome. (S)-Lactate:NAD+ oxidoreductase Glycolysis / Gluconeogenesis / Pyruvate metabolism EC:1.1.1.27, encoded by HGNC:6535 or HGNC:6541.
- sn-glycerol 3-phosphate(2-) + NAD(1-) <=> glycerone phosphate(2-) + H+ + NADH(2-) in the peroxisome. sn-Glycerol-3-phosphate:NAD+ 2-oxidoreductase Glycerophospholipid metabolism EC:1.1.1.8 (EC 1.1.1.94), encoded by HGNC:4455.
- D-glucopyranose + ITP(3-) => D-glucopyranose 6-phosphate(2-) + H+ + IDP(3-) in the cytoplasm. Glycolysis / Glyconeogenesis EC:2.7.1.1, encoded by HGNC:4195 or HGNC:4922 or HGNC:4923 or HGNC:4925.
- dATP(4-) + D-glucopyranose => dADP(3-) + D-glucopyranose 6-phosphate(2-) + H+ in the cytoplasm. Glycolysis / Glyconeogenesis EC:2.7.1.1 (EC 2.7.1.2), encoded by HGNC:4195 or HGNC:4922 or HGNC:4923 or HGNC:4925.
- FAD [mitochondrion] + sn-glycerol 3-phosphate(2-) [cytoplasm] => glycerone phosphate(2-) [cytoplasm] + FADH2(2-) [mitochondrion]. glycerol-3-phosphate dehydrogenase (FAD), mitochondrial (EC 1.1.99.5), encoded by HGNC:4456.

Genes: HGNC:179, HGNC:180, HGNC:21385, HGNC:404, HGNC:407, HGNC:1516, HGNC:1093, HGNC:8888, HGNC:8889, HGNC:3350, HGNC:3354, HGNC:3353, HGNC:414, HGNC:417, HGNC:418, HGNC:3606, HGNC:3607, HGNC:24864, HGNC:4141, HGNC:23302, HGNC:4195, HGNC:4922, HGNC:4923, HGNC:4925, HGNC:21481, HGNC:28335, HGNC:30866, HGNC:6535, HGNC:6541, HGNC:6544, HGNC:21350, HGNC:2896, HGNC:2898, HGNC:8806, HGNC:8808, HGNC:8807, HGNC:8878, HGNC:8876, HGNC:8877, HGNC:4458, HGNC:8896, HGNC:8898, HGNC:9021, HGNC:9020, HGNC:12009, HGNC:4455, HGNC:403, HGNC:412, HGNC:877, HGNC:4456